Pathway: Folate transport and metabolism - Enterococcus faecalis V583
KEGG pathway efa04981
Organism: Enterococcus faecalis V583 (Prokaryotes > Bacteria > Bacilli > Enterococcus)
The steps and any description are KEGG's general ones. This genome's genes are matched to them by orthology.
Class: Organismal Systems > Digestive system

[Genes]
  EF2791: 5-formyltetrahydrofolate cyclo-ligase family protein [K01934; EC 6.3.3.2]
  folA (EF1577): dihydrofolate reductase [K00287; EC 1.5.1.3]
  glyA (EF2550): serine hydroxymethyltransferase [K00600; EC 2.1.2.1]
  thyA (EF1576): thymidylate synthase [K00560; EC 2.1.1.45]
